One subsystem of AGORA2 Moraxella catarrhalis 46P47B1, a genome-scale metabolic model of Moraxella catarrhalis 46P47B1, version 2.01: 12 reactions and 11 genes.
Reactions are grouped by the subsystem they have in other AGORA2 strains.

1. Deoxyribokinase, EC 2.7.1.15
   ATP + 2-deoxy-D-ribose → 2-deoxy-D-ribose 5-phosphate(2-) + ADP + H+  (cytoplasm)
   Genes: E9M_RS05710
   Rhea 30874; KEGG R02750; MetaNetX MNXR97781

2. 2-Deoxy-D-Ribose 1-Phosphate 1, 5-Phosphomutase Ec:5.4.2.7
   2-Deoxy-D-ribose 1-phosphate ⇌ 2-deoxy-D-ribose 5-phosphate(2-)  (cytoplasm)
   Genes: E9M_RS02700
   MetaNetX MNXR4396

3. Sedoheptulose 1,7-bisphosphate D-glyceraldehyde-3-phosphate-lyase, EC 4.1.2.13
   Sedoheptulose 1,7-bisphosphate ⇌ Dihydroxyacetone phosphate + D-Erythrose 4-phosphate  (cytoplasm)
   Genes: E9M_RS03980
   MetaNetX MNXR2186

4. Transaldolase, EC 2.2.1.2
   Glyceraldehyde 3-phosphate + Sedoheptulose 7-phosphate ⇌ D-Erythrose 4-phosphate + D-Fructose 6-phosphate  (cytoplasm)
   KEGG R01827; MetaNetX MNXR104715

5. Transketolase, EC 2.2.1.1
   D-Erythrose 4-phosphate + D-xylulose 5-phosphate(2-) ⇌ D-Fructose 6-phosphate + Glyceraldehyde 3-phosphate  (cytoplasm)
   Genes: 857578.3.472_42.peg
   KEGG R01830; MetaNetX MNXR104869

6. D-xylulose-5-phosphate:thiamin diphosphate glycolaldehydetransferase
   H+ + Thiamine diphosphate + D-xylulose 5-phosphate(2-) ⇌ alpha,beta-Dihydroxyethyl-ThDP + Glyceraldehyde 3-phosphate  (cytoplasm)
   Genes: WP_003660356.1

7. Transketolase, EC 2.2.1.1
   alpha-D-Ribose 5-phosphate + D-xylulose 5-phosphate(2-) ⇌ Glyceraldehyde 3-phosphate + Sedoheptulose 7-phosphate  (cytoplasm)
   Genes: 857578.3.472_42.peg
   MetaNetX MNXR104868

8. Phosphopentomutase, EC 5.4.2.-, 5.4.2.2, 5.4.2.7
   alpha-D-Ribose 1-phosphate ⇌ alpha-D-Ribose 5-phosphate  (cytoplasm)
   Genes: E9M_RS02700
   MetaNetX MNXR103115

9. Phosphoribosylpyrophosphate Synthetase, EC 2.7.6.1
   ATP + alpha-D-Ribose 5-phosphate ⇌ AMP + H+ + 5-Phospho-alpha-D-ribose 1-diphosphate  (cytoplasm)
   Genes: E9M_RS06425 or DQN50_RS00855 [WP_003656314.1]
   MetaNetX MNXR103215

10. Ribose-5-Phosphate Isomerase, EC 5.3.1.6
   alpha-D-Ribose 5-phosphate ⇌ D-ribulose 5-phosphate(2-)  (cytoplasm)
   Genes: E9M_RS05265 or rpiA [WP_003663743.1]
   MetaNetX MNXR104084

11. Ribulose 5-Phosphate 3-Epimerase, EC 5.1.3.1
   D-ribulose 5-phosphate(2-) ⇌ D-xylulose 5-phosphate(2-)  (cytoplasm)
   Genes: E9M_RS05240 or rpe [WP_003657929.1]
   KEGG R01529; MetaNetX MNXR104083

12. Ribokinase, EC 2.7.1.15
   ATP + D-ribose → ADP + H+ + alpha-D-Ribose 5-phosphate  (cytoplasm)
   Genes: E9M_RS05710
   MetaNetX MNXR103431

Subsystem: Pentose phosphate pathway